Cardiolipin Biosynthesis CL(20:3(11Z,14Z,17Z)/20:4(5Z,8Z,11Z,14Z)/18:2(9Z,12Z)/16:0) (SMP0336029)

Organism: Mus musculus
Category: Metabolite Pathway / Metabolic

Summary
Cardiolipin (CL) is an important component of the inner mitochondrial membrane where it constitutes about 20% of the total lipid composition. It is essential for the optimal function of numerous enzymes that are involved in mitochondrial energy metabolism (Wikipedia). Cardiolipin biosynthesis occurs mainly in the mitochondria, but there also exists an alternative synthesis route for CDP-diacylglycerol that takes place in the endoplasmic reticulum. This second route may supplement this pathway. All membrane-localized enzymes are coloured dark green in the image. First, dihydroxyacetone phosphate (or glycerone phosphate) from glycolysis is used by the cytosolic enzyme glycerol-3-phosphate dehydrogenase [NAD(+)] to synthesize sn-glycerol 3-phosphate. Second, the mitochondrial outer membrane enzyme glycerol-3-phosphate acyltransferase esterifies an acyl-group to the sn-1 position of sn-glycerol 3-phosphate to form 1-acyl-sn-glycerol 3-phosphate (lysophosphatidic acid or LPA). Third, the enzyme 1-acyl-sn-glycerol-3-phosphate acyltransferase converts LPA into phosphatidic acid (PA or 1,2-diacyl-sn-glycerol 3-phosphate) by esterifying an acyl-group to the sn-2 position of the glycerol backbone. PA is then transferred to the inner mitochondrial membrane to continue cardiolipin synthesis. Fourth, magnesium-dependent phosphatidate cytidylyltransferase catalyzes the conversion of PA into CDP-diacylglycerol. Fifth, CDP-diacylglycerol--glycerol-3-phosphate 3-phosphatidyltransferase synthesizes phosphatidylglycerophosphate (PGP). Sixth, phosphatidylglycerophosphatase and protein-tyrosine phosphatase dephosphorylates PGP to form phosphatidylglycerol (PG). Last, cardiolipin synthase catalyzes the synthesis of cardiolipin by transferring a phosphatidyl group from a second CDP-diacylglycerol to PG. It requires a divalent metal cation cofactor.

References
PMID 3027100, PMID 3755721, PMID 3015943, PMID 1721057, PMID 16682971, PMID 16141072